AGORA2 Anaerostipes hadrus DSM 3319: Terpenoid backbone biosynthesis
Organism: Anaerostipes hadrus DSM 3319
14 reactions and 10 genes.

1. 1-deoxy-D-xylulose 5-phosphate synthase (DXPS), EC 4.1.3.37
   Glyceraldehyde 3-phosphate + H+ + Pyruvate -> CO2 + 1-deoxy-D-xylulose 5-phosphate  (cytosol)
   Genes: 649757.3.1483.peg or 649757.3.2705.peg

2. 1-deoxy-D-xylulose reductoisomerase, reversible (DXPRIr), EC 1.1.1.267
   1-deoxy-D-xylulose 5-phosphate + H+ + NADPH <-> 2-C-methyl-D-erythritol 4-phosphate + NADP+  (cytosol)
   Genes: g.32259.CDS.1197

3. 2-C-methyl-D-erythritol 4-phosphate cytidylyltransferase (MEPCT), EC 2.7.7.60
   2-C-methyl-D-erythritol 4-phosphate + CTP + H+ -> 4-(cytidine 5-diphospho)-2-C-methyl-D-erythritol + Diphosphate  (cytosol)
   Genes: g.32259.CDS.717

4. 4-(cytidine 5-diphospho)-2-C-methyl-D-erythritol kinase (CDPMEK), EC 2.7.1.148
   4-(cytidine 5-diphospho)-2-C-methyl-D-erythritol + ATP -> 2-phospho-4-(cytidine 5-diphospho)-2-C-methyl-D-erythritol + ADP + H+  (cytosol)
   Genes: g.32259.CDS.2673

5. 2-C-methyl-D-erythritol 2,4-cyclodiphosphate synthase (MECDPS), EC 4.6.1.12
   2-phospho-4-(cytidine 5-diphospho)-2-C-methyl-D-erythritol -> 2-C-methyl-D-erythritol 2,4-cyclodiphosphate + CMP  (cytosol)
   Genes: g.32259.CDS.1195

6. 2C-methyl-D-erythritol 2,4 cyclodiphosphate dehydratase (MECDPDH2), EC 1.17.7.1
   2-C-methyl-D-erythritol 2,4-cyclodiphosphate + NADH -> 1-hydroxy-2-methyl-2-(E)-butenyl 4-diphosphate + H2O + NAD+  (cytosol)
   Genes: g.32259.CDS.1546

7. 1-hydroxy-2-methyl-2-(E)-butenyl 4-diphosphate reductase (dmpp) (DMPPS), EC 1.17.1.2
   1-hydroxy-2-methyl-2-(E)-butenyl 4-diphosphate + H+ + NADH -> Dimethylallyl diphosphate + H2O + NAD+  (cytosol)
   Genes: g.32259.CDS.925

8. 4-hydroxy-3-methylbut-2-enyl diphosphate reductase (NADP), reversible (DMPPS2r), EC 1.17.1.2
   1-hydroxy-2-methyl-2-(E)-butenyl 4-diphosphate + H+ + NADPH <-> Dimethylallyl diphosphate + H2O + NADP+  (cytosol)
   Genes: g.32259.CDS.925

9. 1-hydroxy-2-methyl-2-(E)-butenyl 4-diphosphate reductase (ipdp) (IPDPS), EC 1.17.1.2
   1-hydroxy-2-methyl-2-(E)-butenyl 4-diphosphate + H+ + NADH -> H2O + Isopentenyl diphosphate + NAD+  (cytosol)
   Genes: g.32259.CDS.925

10. geranylgeranyltranstransferase (GGTT), EC 2.5.1.81
   2-trans,6-trans,10-trans-geranylgeranyl diphosphate(3-) + Isopentenyl diphosphate -> all-trans-Pentaprenyl diphosphate + Diphosphate  (cytosol)
   Genes: g.32259.CDS.159 or g.32259.CDS.673

11. trans-pentaprenyltranstransferase (PPTT), EC 2.5.1.90
   Isopentenyl diphosphate + all-trans-Pentaprenyl diphosphate -> all-trans-Hexaprenyl diphosphate + Diphosphate  (cytosol)
   Genes: g.32259.CDS.159 or g.32259.CDS.673

12. trans-hexaprenyltranstransferase (HEXTT), EC 2.5.1.30
   all-trans-Hexaprenyl diphosphate + Isopentenyl diphosphate -> all-trans-Heptaprenyl diphosphate + Diphosphate  (cytosol)
   Genes: unknown gene and (g.32259.CDS.159 or g.32259.CDS.673)

13. all-trans-Heptaprenyltransferase (HETT), EC 2.5.1.90
   all-trans-Heptaprenyl diphosphate + Isopentenyl diphosphate -> all-trans-Octaprenyl diphosphate + Diphosphate  (cytosol)

14. isopentenyl-diphosphateNAD(P)+ oxidoreductase (IPDPS2), EC 1.17.1.2
   1-hydroxy-2-methyl-2-(E)-butenyl 4-diphosphate + H+ + NADPH -> H2O + Isopentenyl diphosphate + NADP+  (cytosol)
   Genes: g.32259.CDS.925